Mus musculus (SchroederLabWSU/ecMMU1868-TPS): Tyrosine metabolism
Organism: Mus musculus
202 reactions and 51 genes.

- H+ + NADPH + Oxygen -> Hydrogen Peroxide + NADP+ in the cytoplasm. Hydrogen peroxide synthesis (NADPH dependent) (EC 1.6.3.1), encoded by Duox1.
- H+ + NADPH + Oxygen -> Hydrogen Peroxide + NADP+ in the cytoplasm. Hydrogen peroxide synthesis (NADPH dependent) (EC 1.6.3.1), encoded by Duox2.
- 3-O-Methyldopa + Acetyl Coenzyme A -> CoA + H+ + N-Acetylvanilalanine in the mitochondrion. Acetylation of 3-Methoxy-Tyrosine, no gene assigned.
- H+ + NADPH + Oxygen + 2-Phenylethanaminium -> H2O + NADP+ + Tyramine in the cytoplasm. Formation of Tyraminium, no gene assigned.
- H+ + NADPH + Oxygen + Tyramine -> Dopamine + H2O + NADP+ in the cytoplasm. Formation of Dopamine, no gene assigned.
- Dopamine + H2O + Oxygen -> 3,4-Dihydroxyphenylacetaldehyde + Hydrogen Peroxide + Ammonium in the cytoplasm. 4-(2-Aminoethyl)-1,2-benzenediol:oxygen oxidoreductase(deaminating)(flavin-containing) (EC 1.4.3.21, 1.4.3.4, 1.4.9.2, 1.4.99.4), encoded by Maob.
- 3,4-Dihydroxyphenylacetaldehyde + H2O + NAD+ -> (3,4-Dihydroxyphenyl)Acetate + 2 H+ + NADH in the cytoplasm. Aldehyde dehydrogenase  3 4 dihydroxyphenylacetaldehyde  NAD (EC 1.2.1.29, 1.2.1.3, 1.2.1.5), encoded by Aldh3a1.
- (3,4-Dihydroxyphenyl)Acetate + S-Adenosyl-L-Methionine -> S-Adenosyl-L-Homocysteine + H+ + Homovanillate in the cytoplasm. 3,4-Dihydroxyphenylacetate:amet O-methyltransferase (EC 2.1.1.6), encoded by Comt.
- 2 H+ + Homovanillate + NADH -> (4-Hydroxy-3-Methoxyphenyl)Acetaldehyde + H2O + NAD+ in the cytoplasm. 3-Methoxy-4-hydroxyphenylacetaldehyde:NAD+ oxidoreductase (reversible) (EC 1.2.1.5), encoded by Aldh3a1.
- (4-Hydroxy-3-Methoxyphenyl)Acetaldehyde + H2O + NAD+ -> 2 H+ + Homovanillate + NADH in the cytoplasm. 3-Methoxy-4-hydroxyphenylacetaldehyde:NAD+ oxidoreductase (EC 1.2.1.5), encoded by Aldh3a1.
- 2 H+ + Homovanillate + NADH -> (4-Hydroxy-3-Methoxyphenyl)Acetaldehyde + H2O + NAD+ in the cytoplasm. 3-Methoxy-4-hydroxyphenylacetaldehyde:NAD+ oxidoreductase (reversible) (EC 1.2.1.5), encoded by Aldh3b1.
- (4-Hydroxy-3-Methoxyphenyl)Acetaldehyde + H2O + NAD+ -> 2 H+ + Homovanillate + NADH in the cytoplasm. 3-Methoxy-4-hydroxyphenylacetaldehyde:NAD+ oxidoreductase (EC 1.2.1.5), encoded by Aldh3b1.
- 2 H+ + Homovanillate + NADH -> (4-Hydroxy-3-Methoxyphenyl)Acetaldehyde + H2O + NAD+ in the cytoplasm. 3-Methoxy-4-hydroxyphenylacetaldehyde:NAD+ oxidoreductase (reversible) (EC 1.2.1.5), encoded by Aldh3b3.
- (4-Hydroxy-3-Methoxyphenyl)Acetaldehyde + H2O + NAD+ -> 2 H+ + Homovanillate + NADH in the cytoplasm. 3-Methoxy-4-hydroxyphenylacetaldehyde:NAD+ oxidoreductase (EC 1.2.1.5), encoded by Aldh3b3.
- 2 H+ + Homovanillate + NADH -> (4-Hydroxy-3-Methoxyphenyl)Acetaldehyde + H2O + NAD+ in the cytoplasm. 3-Methoxy-4-hydroxyphenylacetaldehyde:NAD+ oxidoreductase (reversible) (EC 1.2.1.5), encoded by Aldh3b2.
- (4-Hydroxy-3-Methoxyphenyl)Acetaldehyde + H2O + NAD+ -> 2 H+ + Homovanillate + NADH in the cytoplasm. 3-Methoxy-4-hydroxyphenylacetaldehyde:NAD+ oxidoreductase (EC 1.2.1.5), encoded by Aldh3b2.
- 2 H+ + Homovanillate + NADH -> (4-Hydroxy-3-Methoxyphenyl)Acetaldehyde + H2O + NAD+ in the cytoplasm. 3-Methoxy-4-hydroxyphenylacetaldehyde:NAD+ oxidoreductase (reversible) (EC 1.2.1.5), encoded by Aldh1a3.
- (4-Hydroxy-3-Methoxyphenyl)Acetaldehyde + H2O + NAD+ -> 2 H+ + Homovanillate + NADH in the cytoplasm. 3-Methoxy-4-hydroxyphenylacetaldehyde:NAD+ oxidoreductase (EC 1.2.1.5), encoded by Aldh1a3.
- (3,4-Dihydroxyphenyl)Acetate + 2 H+ + NADPH -> 3,4-Dihydroxyphenylacetaldehyde + H2O + NADP+ in the cytoplasm. 34DHPLACOX LPAREN NADP RPAREN (reversible) (EC 1.2.1.5), encoded by Aldh3b3.
- 3,4-Dihydroxyphenylacetaldehyde + H2O + NAD+ -> (3,4-Dihydroxyphenyl)Acetate + 2 H+ + NADH in the cytoplasm. Aldehyde dehydrogenase  3 4 dihydroxyphenylacetaldehyde  NAD (EC 1.2.1.29, 1.2.1.3, 1.2.1.5), encoded by Aldh3b3.
- (3,4-Dihydroxyphenyl)Acetate + 2 H+ + NADPH -> 3,4-Dihydroxyphenylacetaldehyde + H2O + NADP+ in the cytoplasm. 34DHPLACOX LPAREN NADP RPAREN (reversible) (EC 1.2.1.5), encoded by Aldh3b2.
- 3,4-Dihydroxyphenylacetaldehyde + H2O + NAD+ -> (3,4-Dihydroxyphenyl)Acetate + 2 H+ + NADH in the cytoplasm. Aldehyde dehydrogenase  3 4 dihydroxyphenylacetaldehyde  NAD (EC 1.2.1.29, 1.2.1.3, 1.2.1.5), encoded by Aldh3b2.
- (3,4-Dihydroxyphenyl)Acetate + 2 H+ + NADPH -> 3,4-Dihydroxyphenylacetaldehyde + H2O + NADP+ in the cytoplasm. 34DHPLACOX LPAREN NADP RPAREN (reversible) (EC 1.2.1.5), encoded by Aldh3b1.
- 3,4-Dihydroxyphenylacetaldehyde + H2O + NAD+ -> (3,4-Dihydroxyphenyl)Acetate + 2 H+ + NADH in the cytoplasm. Aldehyde dehydrogenase  3 4 dihydroxyphenylacetaldehyde  NAD (EC 1.2.1.29, 1.2.1.3, 1.2.1.5), encoded by Aldh1a3.
- (3,4-Dihydroxyphenyl)Acetate + 2 H+ + NADPH -> 3,4-Dihydroxyphenylacetaldehyde + H2O + NADP+ in the cytoplasm. 34DHPLACOX LPAREN NADP RPAREN (reversible) (EC 1.2.1.5), encoded by Aldh3a1.
- 3,4-Dihydroxyphenylacetaldehyde + H2O + NAD+ -> (3,4-Dihydroxyphenyl)Acetate + 2 H+ + NADH in the cytoplasm. Aldehyde dehydrogenase  3 4 dihydroxyphenylacetaldehyde  NAD (EC 1.2.1.29, 1.2.1.3, 1.2.1.5), encoded by Aldh3b1.
- 3,4-Dihydroxyphenylacetaldehyde + H+ + NADPH -> 3,4-Dihydroxyphenylethanol + NADP+ in the cytoplasm. 3, 4-Dihydroxyphenylethanol:NADP+ Reductase, encoded by Akr1a1.
- 3,4-Dihydroxyphenylacetaldehyde + H2O + NADP+ -> (3,4-Dihydroxyphenyl)Acetate + 2 H+ + NADPH in the cytoplasm. 34DHPLACOX LPAREN NADP RPAREN (EC 1.2.1.5), encoded by Aldh3b3.
- 3,4-Dihydroxyphenylacetaldehyde + H2O + NADP+ -> (3,4-Dihydroxyphenyl)Acetate + 2 H+ + NADPH in the cytoplasm. 34DHPLACOX LPAREN NADP RPAREN (EC 1.2.1.5), encoded by Aldh3b2.
- 3,4-Dihydroxyphenylacetaldehyde + H2O + NADP+ -> (3,4-Dihydroxyphenyl)Acetate + 2 H+ + NADPH in the cytoplasm. 34DHPLACOX LPAREN NADP RPAREN (EC 1.2.1.5), encoded by Aldh3b1.
- 3,4-Dihydroxyphenylacetaldehyde + H2O + NADP+ -> (3,4-Dihydroxyphenyl)Acetate + 2 H+ + NADPH in the cytoplasm. 34DHPLACOX LPAREN NADP RPAREN (EC 1.2.1.5), encoded by Aldh3a1.
- Dopamine + H2O + Oxygen -> 3,4-Dihydroxyphenylacetaldehyde + Hydrogen Peroxide + Ammonium in the cytoplasm. 4-(2-Aminoethyl)-1,2-benzenediol:oxygen oxidoreductase(deaminating)(flavin-containing) (EC 1.4.3.21, 1.4.3.4, 1.4.9.2, 1.4.99.4), encoded by Aoc3.
- Dopamine + H2O + Oxygen -> 3,4-Dihydroxyphenylacetaldehyde + Hydrogen Peroxide + Ammonium in the cytoplasm. 4-(2-Aminoethyl)-1,2-benzenediol:oxygen oxidoreductase(deaminating)(flavin-containing) (EC 1.4.3.21, 1.4.3.4, 1.4.9.2, 1.4.99.4), encoded by Aoc1.
- Dopamine + H2O + Oxygen -> 3,4-Dihydroxyphenylacetaldehyde + Hydrogen Peroxide + Ammonium in the cytoplasm. 4-(2-Aminoethyl)-1,2-benzenediol:oxygen oxidoreductase(deaminating)(flavin-containing) (EC 1.4.3.21, 1.4.3.4, 1.4.9.2, 1.4.99.4), encoded by Aoc2.
- Dopamine + H2O + Oxygen -> 3,4-Dihydroxyphenylacetaldehyde + Hydrogen Peroxide + Ammonium in the cytoplasm. 4-(2-Aminoethyl)-1,2-benzenediol:oxygen oxidoreductase(deaminating)(flavin-containing) (EC 1.4.3.21, 1.4.3.4, 1.4.9.2, 1.4.99.4), encoded by Maoa.
- L-Ascorbate + Dopamine + H+ + Oxygen -> Dehydroascorbide + H2O + Norepinephrine in the cytoplasm. Dopamine Beta-Monooxygenase, encoded by Moxd1.
- H2O + Norepinephrine + Oxygen -> 3,4-Dihydroxymandelaldehyde + Hydrogen Peroxide + Ammonium in the cytoplasm. 4-[(1R)-2-Amino-1-hydroxyethyl]-1,2-benzenediol:oxygen oxidoreductase(deaminating)(flavin-containing) (EC 1.4.3.4), encoded by Maoa.
- 3,4-Dihydroxymandelaldehyde + H+ + NADH -> 3,4-Dihydroxyphenylethyleneglycol + NAD+ in the cytoplasm. 3,4-Dihydroxyphenylethyleneglycol NAD+ oxidoreductase (EC 1.1.1.1), encoded by Adh6b.
- 3,4-Dihydroxyphenylethyleneglycol + NAD+ -> 3,4-Dihydroxymandelaldehyde + H+ + NADH in the cytoplasm. 3,4-Dihydroxyphenylethyleneglycol NAD+ oxidoreductase (reversible) (EC 1.1.1.1), encoded by Adh6b.
- 3,4-Dihydroxymandelaldehyde + H+ + NADH -> 3,4-Dihydroxyphenylethyleneglycol + NAD+ in the cytoplasm. 3,4-Dihydroxyphenylethyleneglycol NAD+ oxidoreductase (EC 1.1.1.1), encoded by Adh4.
- 3,4-Dihydroxyphenylethyleneglycol + NAD+ -> 3,4-Dihydroxymandelaldehyde + H+ + NADH in the cytoplasm. 3,4-Dihydroxyphenylethyleneglycol NAD+ oxidoreductase (reversible) (EC 1.1.1.1), encoded by Adh4.
- 3,4-Dihydroxymandelaldehyde + H+ + NADH -> 3,4-Dihydroxyphenylethyleneglycol + NAD+ in the cytoplasm. 3,4-Dihydroxyphenylethyleneglycol NAD+ oxidoreductase (EC 1.1.1.1), encoded by Adh1.
- 3,4-Dihydroxyphenylethyleneglycol + NAD+ -> 3,4-Dihydroxymandelaldehyde + H+ + NADH in the cytoplasm. 3,4-Dihydroxyphenylethyleneglycol NAD+ oxidoreductase (reversible) (EC 1.1.1.1), encoded by Adh1.
- 3,4-Dihydroxymandelaldehyde + H+ + NADH -> 3,4-Dihydroxyphenylethyleneglycol + NAD+ in the cytoplasm. 3,4-Dihydroxyphenylethyleneglycol NAD+ oxidoreductase (EC 1.1.1.1), encoded by Adh7.
- 3,4-Dihydroxyphenylethyleneglycol + NAD+ -> 3,4-Dihydroxymandelaldehyde + H+ + NADH in the cytoplasm. 3,4-Dihydroxyphenylethyleneglycol NAD+ oxidoreductase (reversible) (EC 1.1.1.1), encoded by Adh7.
- 3,4-Dihydroxymandelaldehyde + H+ + NADH -> 3,4-Dihydroxyphenylethyleneglycol + NAD+ in the cytoplasm. 3,4-Dihydroxyphenylethyleneglycol NAD+ oxidoreductase (EC 1.1.1.1), encoded by Adh5.
- 3,4-Dihydroxyphenylethyleneglycol + NAD+ -> 3,4-Dihydroxymandelaldehyde + H+ + NADH in the cytoplasm. 3,4-Dihydroxyphenylethyleneglycol NAD+ oxidoreductase (reversible) (EC 1.1.1.1), encoded by Adh5.
- 3,4-Dihydroxymandelaldehyde + H+ + NADH -> 3,4-Dihydroxyphenylethyleneglycol + NAD+ in the cytoplasm. 3,4-Dihydroxyphenylethyleneglycol NAD+ oxidoreductase (EC 1.1.1.1), encoded by Adhfe1.
- 3,4-Dihydroxyphenylethyleneglycol + NAD+ -> 3,4-Dihydroxymandelaldehyde + H+ + NADH in the cytoplasm. 3,4-Dihydroxyphenylethyleneglycol NAD+ oxidoreductase (reversible) (EC 1.1.1.1), encoded by Adhfe1.
- 3,4-Dihydroxymandelaldehyde + H2O + NAD+ -> 3,4-Dihydroxymandelate + 2 H+ + NADH in the cytoplasm. 3,4-Dihydroxymandelaldehyde:NAD+ oxidoreductase (EC 1.2.1.5), encoded by Aldh3b1.
- 3,4-Dihydroxymandelate + 2 H+ + NADPH -> 3,4-Dihydroxymandelaldehyde + H2O + NADP+ in the cytoplasm. 3,4-Dihydroxymandelaldehyde:NADP+ oxidoreductase (reversible) (EC 1.2.1.5), encoded by Aldh3b1.
- 3,4-Dihydroxymandelaldehyde + H2O + NAD+ -> 3,4-Dihydroxymandelate + 2 H+ + NADH in the cytoplasm. 3,4-Dihydroxymandelaldehyde:NAD+ oxidoreductase (EC 1.2.1.5), encoded by Aldh3a1.
- 3,4-Dihydroxymandelate + 2 H+ + NADPH -> 3,4-Dihydroxymandelaldehyde + H2O + NADP+ in the cytoplasm. 3,4-Dihydroxymandelaldehyde:NADP+ oxidoreductase (reversible) (EC 1.2.1.5), encoded by Aldh3b3.
- 3,4-Dihydroxymandelaldehyde + H2O + NAD+ -> 3,4-Dihydroxymandelate + 2 H+ + NADH in the cytoplasm. 3,4-Dihydroxymandelaldehyde:NAD+ oxidoreductase (EC 1.2.1.5), encoded by Aldh1a3.
- 3,4-Dihydroxymandelate + 2 H+ + NADPH -> 3,4-Dihydroxymandelaldehyde + H2O + NADP+ in the cytoplasm. 3,4-Dihydroxymandelaldehyde:NADP+ oxidoreductase (reversible) (EC 1.2.1.5), encoded by Aldh3b2.
- 3,4-Dihydroxymandelaldehyde + H2O + NADP+ -> 3,4-Dihydroxymandelate + 2 H+ + NADPH in the cytoplasm. 3,4-Dihydroxymandelaldehyde:NADP+ oxidoreductase (EC 1.2.1.5), encoded by Aldh3b1.
- 3,4-Dihydroxymandelaldehyde + H2O + NADP+ -> 3,4-Dihydroxymandelate + 2 H+ + NADPH in the cytoplasm. 3,4-Dihydroxymandelaldehyde:NADP+ oxidoreductase (EC 1.2.1.5), encoded by Aldh3b3.
- 3,4-Dihydroxymandelaldehyde + H2O + NADP+ -> 3,4-Dihydroxymandelate + 2 H+ + NADPH in the cytoplasm. 3,4-Dihydroxymandelaldehyde:NADP+ oxidoreductase (EC 1.2.1.5), encoded by Aldh3b2.
- H2O + Norepinephrine + Oxygen -> 3,4-Dihydroxymandelaldehyde + Hydrogen Peroxide + Ammonium in the cytoplasm. 4-[(1R)-2-Amino-1-hydroxyethyl]-1,2-benzenediol:oxygen oxidoreductase(deaminating)(flavin-containing) (EC 1.4.3.4), encoded by Maob.
- S-Adenosyl-L-Methionine + Norepinephrine -> Adrenaline + S-Adenosyl-L-Homocysteine + H+ in the cytoplasm. Noradrenaline N-methyltransferase (EC 2.1.1.28), encoded by Pnmt.
- Adrenaline + H2O + Oxygen -> 3,4-Dihydroxymandelaldehyde + Hydrogen Peroxide + Methylammonium in the cytoplasm. 4-[(1R)-1-Hydroxy-2-(methylamino)ethyl]-1,2-benzenediol:oxygen oxidoreductase(deaminating)(flavin-containing) (EC 1.4.3.4), encoded by Maoa.
- H2O + Methylammonium + Oxygen -> Formaldehyde + Hydrogen Peroxide + Ammonium in the cytoplasm. Methylamine:oxygen oxidoreductase (deaminating) (copper-containing) (EC 1.4.3.21, 1.4.3.6), encoded by Aoc3.
- Formaldehyde + Reduced Glutathione + NAD+ -> S-Formylglutathionate + H+ + NADH in the cytoplasm. Formaldehyde dehydrogenase (EC 1.1.1.284, 1.2.1.1), encoded by Adh5.
- S-Formylglutathionate + H+ + NADH -> Formaldehyde + Reduced Glutathione + NAD+ in the cytoplasm. Formaldehyde dehydrogenase (reversible) (EC 1.1.1.284, 1.2.1.1), encoded by Adh5.
- Dopamine + Formaldehyde -> 6,7-Dihydroxy-1,2,3,4-Tetrahydroisoquinoline + H2O in the cytoplasm. RE2130, no gene assigned.
- 6,7-Dihydroxy-1,2,3,4-Tetrahydroisoquinoline + H2O -> Dopamine + Formaldehyde in the cytoplasm. RE2130 (reversible), no gene assigned.
- L-Ascorbate + Dopamine + H+ + Oxygen -> Dehydroascorbide + H2O + Norepinephrine in the cytoplasm. Dopamine Beta-Monooxygenase, encoded by Dbh.
- Norepinephrine + 3'-Phosphoadenylyl Sulfate -> H+ + Sulfate Derivative Of Norepinephrine + Adenosine 3,5-Bismonophosphate in the cytoplasm. Norepinephrine Sulfotransferase, encoded by Sult1a1.
- S-Adenosyl-L-Methionine + Norepinephrine -> S-Adenosyl-L-Homocysteine + H+ + L-Normetanephrine in the cytoplasm. S-Adenosyl-L-methionine:catechol O-methyltransferase (EC 2.1.1.6), encoded by Comt.
- H2O + L-Normetanephrine + Oxygen -> 3-Methoxy-4-Hydroxyphenylglycolaldehyde + Hydrogen Peroxide + Ammonium in the cytoplasm. Monoamine oxidase (L-Normetanephrine) (EC 1.4.3.4), encoded by Maoa.
- 3-Methoxy-4-Hydroxyphenylglycolaldehyde + H2O + NAD+ -> 3-Methoxy-4-Hydroxymandelate + 2 H+ + NADH in the cytoplasm. 3-Methoxy-4-hydroxyphenylglycolaldehyde:NAD+ oxidoreductase (EC 1.2.1.5), encoded by Aldh3b3.
- 3-Methoxy-4-Hydroxymandelate + 2 H+ + NADPH -> 3-Methoxy-4-Hydroxyphenylglycolaldehyde + H2O + NADP+ in the cytoplasm. 3-Methoxy-4-hydroxyphenylglycolaldehyde:NADP+ oxidoreductase (reversible) (EC 1.2.1.5), encoded by Aldh3b3.
- 3-Methoxy-4-Hydroxyphenylglycolaldehyde + H2O + NAD+ -> 3-Methoxy-4-Hydroxymandelate + 2 H+ + NADH in the cytoplasm. 3-Methoxy-4-hydroxyphenylglycolaldehyde:NAD+ oxidoreductase (EC 1.2.1.5), encoded by Aldh3b2.
- 3-Methoxy-4-Hydroxymandelate + 2 H+ + NADPH -> 3-Methoxy-4-Hydroxyphenylglycolaldehyde + H2O + NADP+ in the cytoplasm. 3-Methoxy-4-hydroxyphenylglycolaldehyde:NADP+ oxidoreductase (reversible) (EC 1.2.1.5), encoded by Aldh3b2.
- 3-Methoxy-4-Hydroxyphenylglycolaldehyde + H2O + NAD+ -> 3-Methoxy-4-Hydroxymandelate + 2 H+ + NADH in the cytoplasm. 3-Methoxy-4-hydroxyphenylglycolaldehyde:NAD+ oxidoreductase (EC 1.2.1.5), encoded by Aldh1a3.
- 3-Methoxy-4-Hydroxymandelate + 2 H+ + NADPH -> 3-Methoxy-4-Hydroxyphenylglycolaldehyde + H2O + NADP+ in the cytoplasm. 3-Methoxy-4-hydroxyphenylglycolaldehyde:NADP+ oxidoreductase (reversible) (EC 1.2.1.5), encoded by Aldh1a3.
- 3-Methoxy-4-Hydroxyphenylglycolaldehyde + H2O + NAD+ -> 3-Methoxy-4-Hydroxymandelate + 2 H+ + NADH in the cytoplasm. 3-Methoxy-4-hydroxyphenylglycolaldehyde:NAD+ oxidoreductase (EC 1.2.1.5), encoded by Aldh3b1.
- 3-Methoxy-4-Hydroxymandelate + 2 H+ + NADPH -> 3-Methoxy-4-Hydroxyphenylglycolaldehyde + H2O + NADP+ in the cytoplasm. 3-Methoxy-4-hydroxyphenylglycolaldehyde:NADP+ oxidoreductase (reversible) (EC 1.2.1.5), encoded by Aldh3b1.
- 3-Methoxy-4-Hydroxyphenylglycolaldehyde + H2O + NAD+ -> 3-Methoxy-4-Hydroxymandelate + 2 H+ + NADH in the cytoplasm. 3-Methoxy-4-hydroxyphenylglycolaldehyde:NAD+ oxidoreductase (EC 1.2.1.5), encoded by Aldh3a1.
- 3-Methoxy-4-Hydroxymandelate + 2 H+ + NADPH -> 3-Methoxy-4-Hydroxyphenylglycolaldehyde + H2O + NADP+ in the cytoplasm. 3-Methoxy-4-hydroxyphenylglycolaldehyde:NADP+ oxidoreductase (reversible) (EC 1.2.1.5), encoded by Aldh3a1.
- 3-Methoxy-4-Hydroxyphenylglycolaldehyde + H2O + NADP+ -> 3-Methoxy-4-Hydroxymandelate + 2 H+ + NADPH in the cytoplasm. 3-Methoxy-4-hydroxyphenylglycolaldehyde:NADP+ oxidoreductase (EC 1.2.1.5), encoded by Aldh3b3.
- 3-Methoxy-4-Hydroxyphenylglycolaldehyde + H2O + NADP+ -> 3-Methoxy-4-Hydroxymandelate + 2 H+ + NADPH in the cytoplasm. 3-Methoxy-4-hydroxyphenylglycolaldehyde:NADP+ oxidoreductase (EC 1.2.1.5), encoded by Aldh3b2.
- 3-Methoxy-4-Hydroxyphenylglycolaldehyde + H2O + NADP+ -> 3-Methoxy-4-Hydroxymandelate + 2 H+ + NADPH in the cytoplasm. 3-Methoxy-4-hydroxyphenylglycolaldehyde:NADP+ oxidoreductase (EC 1.2.1.5), encoded by Aldh1a3.
- 3-Methoxy-4-Hydroxyphenylglycolaldehyde + H2O + NADP+ -> 3-Methoxy-4-Hydroxymandelate + 2 H+ + NADPH in the cytoplasm. 3-Methoxy-4-hydroxyphenylglycolaldehyde:NADP+ oxidoreductase (EC 1.2.1.5), encoded by Aldh3b1.
- 3-Methoxy-4-Hydroxyphenylglycolaldehyde + H2O + NADP+ -> 3-Methoxy-4-Hydroxymandelate + 2 H+ + NADPH in the cytoplasm. 3-Methoxy-4-hydroxyphenylglycolaldehyde:NADP+ oxidoreductase (EC 1.2.1.5), encoded by Aldh3a1.
- H2O + L-Normetanephrine + Oxygen -> 3-Methoxy-4-Hydroxyphenylglycolaldehyde + Hydrogen Peroxide + Ammonium in the cytoplasm. Monoamine oxidase (L-Normetanephrine) (EC 1.4.3.4), encoded by Maob.
- S-Adenosyl-L-Methionine + Norepinephrine -> S-Adenosyl-L-Homocysteine + H+ + L-Normetanephrine in the cytoplasm. S-Adenosyl-L-methionine:catechol O-methyltransferase (EC 2.1.1.6), encoded by Comtd1.
- S-Adenosyl-L-Methionine + Dopamine -> 3-Methoxytyramine + S-Adenosyl-L-Homocysteine + H+ in the cytoplasm. Dopamine:amet O-methyltransferase (EC 2.1.1.6), encoded by Comt.
- 3-Methoxytyramine + H2O + Oxygen -> (4-Hydroxy-3-Methoxyphenyl)Acetaldehyde + Hydrogen Peroxide + Ammonium in the cytoplasm. 3-Methoxytyramine:oxygen oxidoreductase (deaminating) (EC 1.4.3.4), encoded by Maoa.
- 3-Methoxytyramine + H2O + Oxygen -> (4-Hydroxy-3-Methoxyphenyl)Acetaldehyde + Hydrogen Peroxide + Ammonium in the cytoplasm. 3-Methoxytyramine:oxygen oxidoreductase (deaminating) (EC 1.4.3.4), encoded by Maob.
- 3-Methoxytyramine + Acetaldehyde -> N-Methylsalsolinol + H2O in the cytoplasm. RE1925, no gene assigned.
- N-Methylsalsolinol + H2O -> 3-Methoxytyramine + Acetaldehyde in the cytoplasm. RE1925 (reversible), no gene assigned.
- Acetaldehyde + Dopamine -> (-)-Salsolinol + H2O in the cytoplasm. RE1918, no gene assigned.
- (-)-Salsolinol + H2O -> Acetaldehyde + Dopamine in the cytoplasm. RE1918 (reversible), no gene assigned.
- Dopamine + 3'-Phosphoadenylyl Sulfate -> Dopamine 3-O-Sulfate + H+ + Adenosine 3,5-Bismonophosphate in the cytoplasm. Dopamine Sulfotransferase (EC 2.8.2.1), encoded by Sult1a1.
- Dopamine + 3'-Phosphoadenylyl Sulfate -> Dopamine 4-O-Sulphate + H+ + Adenosine 3,5-Bismonophosphate in the cytoplasm. Dopamine 4-O-Sulfotransferase, encoded by Sult1a1.
- Dopamine + Pyruvate -> Salsolinol 1-Carboxylate + H2O in the cytoplasm. RE1919, no gene assigned.
- Salsolinol 1-Carboxylate + H2O -> Dopamine + Pyruvate in the cytoplasm. RE1919 (reversible), no gene assigned.
- Dopamine + Hydrogen Peroxide -> Dopamine O-Quinone + 2 H2O in the cytoplasm. Peroxidase, encoded by Tpo.
- Dopamine O-Quinone -> Leukoaminochrome + H+ in the cytoplasm. Dopamine O-Quinone Cyclization, no gene assigned.
- Leukoaminochrome + Oxygen -> 2,3-Dihydro-1H-Indole-5,6-Dione + Hydrogen Peroxide in the cytoplasm. Leukoaminochrome Autoxidation, no gene assigned.
- 2,3-Dihydro-1H-Indole-5,6-Dione + Reduced Glutathione -> 4-S-Glutathionyl-5,6-Dihydroxyindoline in the cytoplasm. 2, 3-Dihydro-1H-Indole-5, 6-Dione Glutathione Conjugation, encoded by Gstm7.
- 4-S-Glutathionyl-5,6-Dihydroxyindoline -> 2,3-Dihydro-1H-Indole-5,6-Dione + Reduced Glutathione in the cytoplasm. 2, 3-Dihydro-1H-Indole-5, 6-Dione Glutathione Conjugation (reversible), encoded by Gstm7.
- 2,3-Dihydro-1H-Indole-5,6-Dione -> Dopaminochrome in the cytoplasm. 2, 3-Dihydro-1H-Indole-5, 6-Dione Tautomerization, no gene assigned.
- Dopaminochrome -> 2,3-Dihydro-1H-Indole-5,6-Dione in the cytoplasm. 2, 3-Dihydro-1H-Indole-5, 6-Dione Tautomerization (reversible), no gene assigned.
- 2,3-Dihydro-1H-Indole-5,6-Dione + H+ + NADPH -> Leukoaminochrome + NADP+ in the cytoplasm. Dt-Diaphorase: NADP Quinone Oxireductase, encoded by Nqo1.
- 2,3-Dihydro-1H-Indole-5,6-Dione + H+ + NADH -> Leukoaminochrome + NAD+ in the cytoplasm. Dt-Diaphorase: NAD Quinone Oxireductase, encoded by Nqo1.
- 2 Dopaminochrome + Oxygen -> 2 H2O + 2 Indole-5,6-Quinone in the cytoplasm. Tyrosinase: 5, 6-Dihydroxyindole Oxygen Oxidoreductase, encoded by Tyr.
- L-Dopaquinone + Reduced Glutathione -> 5-S-Glutathionyl-L-Dopa in the cytoplasm. Glutathione Transferase, no gene assigned.
- 5-S-Glutathionyl-L-Dopa -> L-Dopaquinone + Reduced Glutathione in the cytoplasm. Glutathione Transferase (reversible), no gene assigned.
- L-Dopaquinone -> 2-Carboxy-2,3-Dihydro-5,6-Dihydroxyindole + H+ in the cytoplasm. Dopaquinone isomerase 1, no gene assigned.
- 2 2-Carboxy-2,3-Dihydro-5,6-Dihydroxyindole + Oxygen -> 2 L-Dopachromate + 2 H2O in the cytoplasm. L-dopachrome isomerase 1, encoded by Tyr.
- L-Dopachromate -> 5,6-Dihydroxyindole-2-Carboxylate in the cytoplasm. Dopachrome tautomerase (EC 5.3.3.12), encoded by Dct.
- 5,6-Dihydroxyindole-2-Carboxylate -> L-Dopachromate in the cytoplasm. Dopachrome tautomerase (reversible) (EC 5.3.3.12), encoded by Dct.
- L-Dopachromate + H+ -> Dopaminochrome + CO2 in the cytoplasm. L-Dopachrome Decarboxylation, no gene assigned.
- L-Dopachromate + H+ + NADH -> 2-Carboxy-2,3-Dihydro-5,6-Dihydroxyindole + NAD+ in the cytoplasm. RE3198, no gene assigned.
- 2-Carboxy-2,3-Dihydro-5,6-Dihydroxyindole + H+ -> L-Dopaquinone in the cytoplasm. Dopaquinone isomerase 1 (reversible), no gene assigned.
- L-Cysteine + L-Dopaquinone -> 5-S-Cysteinyldopa in the cytoplasm. RE1915C, no gene assigned.
- 5-S-Cysteinyldopa -> L-Cysteine + L-Dopaquinone in the cytoplasm. RE1915C (reversible), no gene assigned.
- Dopamine O-Quinone + L-Cysteine -> 5-S-Cysteinyldopamine in the cytoplasm. Dopamine-O-Quinone Cysteine Addition, no gene assigned.
- 2-Carboxy-2,3-Dihydro-5,6-Dihydroxyindole + NAD+ -> L-Dopachromate + H+ + NADH in the cytoplasm. RE3198 (reversible), no gene assigned.
- 5,6-Dihydroxyindole-2-Carboxylate + Oxygen -> 5,6-Indolequinone-2-Carboxylate + Hydrogen Peroxide in the cytoplasm. Tyrosinase, no gene assigned.
- 5,6-Dihydroxyindole-2-Carboxylate -> Melanin in the cytoplasm. TYRASE, encoded by Tyrp1.
- Dopamine O-Quinone + Reduced Glutathione -> 5-S-Glutathionyl-Dopamine in the cytoplasm. Glutathione Transferase, no gene assigned.
- 5-S-Glutathionyl-Dopamine -> Dopamine O-Quinone + Reduced Glutathione in the cytoplasm. Glutathione Transferase (reversible), no gene assigned.
- Dopamine + Hydrogen Peroxide -> Dopamine O-Quinone + 2 H2O in the cytoplasm. Peroxidase, encoded by Prdx6.
- 2 Dopamine + Oxygen -> 2 Dopamine O-Quinone + 2 H2O in the cytoplasm. Tyrosinase: Dopamine Oxidation, encoded by Tyr.
- Dopamine + Uridine-5'-Diphosphate-Glucuronate -> Dopamine-3-O-Glucuronide + H+ + Uridine Diphosphate in the cytoplasm. Dopamine 3-O-Glucuronidation, encoded by Chpf and Chsy1.
- Dopamine + Uridine-5'-Diphosphate-Glucuronate -> Dopamine-3-O-Glucuronide + H+ + Uridine Diphosphate in the cytoplasm. Dopamine 3-O-Glucuronidation, encoded by Chsy3.
- Dopamine + Uridine-5'-Diphosphate-Glucuronate -> Dopamine-3-O-Glucuronide + H+ + Uridine Diphosphate in the cytoplasm. Dopamine 3-O-Glucuronidation, encoded by Csgalnact2.
- Dopamine + Uridine-5'-Diphosphate-Glucuronate -> Dopamine-3-O-Glucuronide + H+ + Uridine Diphosphate in the cytoplasm. Dopamine 3-O-Glucuronidation, encoded by Csgalnact1.
- Dopamine + Uridine-5'-Diphosphate-Glucuronate -> Dopamine-4-O-Glucuronide + H+ + Uridine Diphosphate in the cytoplasm. Dopamine 4-O-Glucuronidation, encoded by Chpf and Chsy1.
- Dopamine + Uridine-5'-Diphosphate-Glucuronate -> Dopamine-4-O-Glucuronide + H+ + Uridine Diphosphate in the cytoplasm. Dopamine 4-O-Glucuronidation, encoded by Chsy3.
- Dopamine + Uridine-5'-Diphosphate-Glucuronate -> Dopamine-4-O-Glucuronide + H+ + Uridine Diphosphate in the cytoplasm. Dopamine 4-O-Glucuronidation, encoded by Csgalnact2.
- Dopamine + Uridine-5'-Diphosphate-Glucuronate -> Dopamine-4-O-Glucuronide + H+ + Uridine Diphosphate in the cytoplasm. Dopamine 4-O-Glucuronidation, encoded by Csgalnact1.
- Salsolinol 1-Carboxylate -> 1,2-Dehydrosalsolinol + CO2 in the cytoplasm. Aromatic-L-Amino-Acid Decarboxylase, no gene assigned.
- 1,2-Dehydrosalsolinol + CO2 -> Salsolinol 1-Carboxylate in the cytoplasm. Aromatic-L-Amino-Acid Decarboxylase (reversible), no gene assigned.
- (-)-Salsolinol + S-Adenosyl-L-Methionine -> N-Methylsalsolinol + S-Adenosyl-L-Homocysteine + H+ in the cytoplasm. Catechol O-Methyltransferase, no gene assigned.
- S-Formylglutathionate + H2O -> Formate + Reduced Glutathione + H+ in the cytoplasm. S-Formylglutathione hydralase (EC 3.1.2.12), encoded by Esd.
- H2O + Methylammonium + Oxygen -> Formaldehyde + Hydrogen Peroxide + Ammonium in the cytoplasm. Methylamine:oxygen oxidoreductase (deaminating) (copper-containing) (EC 1.4.3.21, 1.4.3.6), encoded by Aoc1.
- H2O + Methylammonium + Oxygen -> Formaldehyde + Hydrogen Peroxide + Ammonium in the cytoplasm. Methylamine:oxygen oxidoreductase (deaminating) (copper-containing) (EC 1.4.3.21, 1.4.3.6), encoded by Aoc2.
- Adrenaline + H2O + Oxygen -> 3,4-Dihydroxymandelaldehyde + Hydrogen Peroxide + Methylammonium in the cytoplasm. 4-[(1R)-1-Hydroxy-2-(methylamino)ethyl]-1,2-benzenediol:oxygen oxidoreductase(deaminating)(flavin-containing) (EC 1.4.3.4), encoded by Maob.
- Adrenaline + S-Adenosyl-L-Methionine -> S-Adenosyl-L-Homocysteine + H+ + Metanephrine in the cytoplasm. S-Adenosyl-L-methionine:catechol O-methyltransferase (EC 2.1.1.6), encoded by Comtd1.
- 3'-Phosphoadenylyl Sulfate + Tyramine -> H+ + Adenosine 3,5-Bismonophosphate + Tyramine O-Sulfate in the cytoplasm. Tyramine Sulfotransferase, encoded by Sult1a1.
- H2O + Oxygen + Tyramine -> (4-Hydroxyphenyl)Acetaldehyde + Hydrogen Peroxide + Ammonium in the cytoplasm. Tyramine:oxygen oxidoreductase(deaminating)(flavin-containing) (cytosol) (EC 1.4.3.21, 1.4.3.22, 1.4.3.4, 1.4.9.2, 1.4.99.4), encoded by Maoa.
- (4-Hydroxyphenyl)Acetaldehyde + H2O + NADP+ -> 4-Hydroxyphenylacetate + 2 H+ + NADPH in the cytoplasm. 4HOXPACDOX LPAREN NADP RPAREN (EC 1.2.1.5), encoded by Aldh3b3.
- 4-Hydroxyphenylacetate + 2 H+ + NADPH -> (4-Hydroxyphenyl)Acetaldehyde + H2O + NADP+ in the cytoplasm. 4HOXPACDOX LPAREN NADP RPAREN (reversible) (EC 1.2.1.5), encoded by Aldh3b3.
- (4-Hydroxyphenyl)Acetaldehyde + H2O + NADP+ -> 4-Hydroxyphenylacetate + 2 H+ + NADPH in the cytoplasm. 4HOXPACDOX LPAREN NADP RPAREN (EC 1.2.1.5), encoded by Aldh3b2.
- 4-Hydroxyphenylacetate + 2 H+ + NADPH -> (4-Hydroxyphenyl)Acetaldehyde + H2O + NADP+ in the cytoplasm. 4HOXPACDOX LPAREN NADP RPAREN (reversible) (EC 1.2.1.5), encoded by Aldh3b2.
- (4-Hydroxyphenyl)Acetaldehyde + H2O + NADP+ -> 4-Hydroxyphenylacetate + 2 H+ + NADPH in the cytoplasm. 4HOXPACDOX LPAREN NADP RPAREN (EC 1.2.1.5), encoded by Aldh1a3.
- 4-Hydroxyphenylacetate + 2 H+ + NADPH -> (4-Hydroxyphenyl)Acetaldehyde + H2O + NADP+ in the cytoplasm. 4HOXPACDOX LPAREN NADP RPAREN (reversible) (EC 1.2.1.5), encoded by Aldh1a3.
- (4-Hydroxyphenyl)Acetaldehyde + H2O + NADP+ -> 4-Hydroxyphenylacetate + 2 H+ + NADPH in the cytoplasm. 4HOXPACDOX LPAREN NADP RPAREN (EC 1.2.1.5), encoded by Aldh3b1.
- 4-Hydroxyphenylacetate + 2 H+ + NADPH -> (4-Hydroxyphenyl)Acetaldehyde + H2O + NADP+ in the cytoplasm. 4HOXPACDOX LPAREN NADP RPAREN (reversible) (EC 1.2.1.5), encoded by Aldh3b1.
- (4-Hydroxyphenyl)Acetaldehyde + H2O + NADP+ -> 4-Hydroxyphenylacetate + 2 H+ + NADPH in the cytoplasm. 4HOXPACDOX LPAREN NADP RPAREN (EC 1.2.1.5), encoded by Aldh3a1.
- 4-Hydroxyphenylacetate + 2 H+ + NADPH -> (4-Hydroxyphenyl)Acetaldehyde + H2O + NADP+ in the cytoplasm. 4HOXPACDOX LPAREN NADP RPAREN (reversible) (EC 1.2.1.5), encoded by Aldh3a1.
- H2O + Oxygen + Tyramine -> (4-Hydroxyphenyl)Acetaldehyde + Hydrogen Peroxide + Ammonium in the cytoplasm. Tyramine:oxygen oxidoreductase(deaminating)(flavin-containing) (cytosol) (EC 1.4.3.21, 1.4.3.22, 1.4.3.4, 1.4.9.2, 1.4.99.4), encoded by Maob.
- 3-(4-Hydroxyphenyl)Pyruvate + Oxygen -> CO2 + Homogentisate in the cytoplasm. 4 Hydroxyphenylpyruvateoxygen oxidoreductase (EC 1.13.11.27), encoded by Hpd.
- Homogentisate + Oxygen -> 4-Maleylacetoacetate + H+ in the cytoplasm. Homogentisateoxygen 1 2 oxidoreductase  decyclizing (EC 1.13.11.5), encoded by Hgd.
- 4-Maleylacetoacetate -> 4-Fumarylacetoacetate in the cytoplasm. Maleylacetoacetate isomerase (EC 5.2.1.2), encoded by Gstz1.
- 4-Fumarylacetoacetate + H2O -> Acetoacetate + Fumarate + H+ in the cytoplasm. Fumarylacetoacetase (EC 3.7.1.2), encoded by Fah.
- 4-Fumarylacetoacetate + H+ + NADH -> NAD+ + Succinyl-Acetoacetate in the cytoplasm. Alternative Route for Formation of Succinylacetone, from Fumarylacetoacetate, no gene assigned.
- H+ + Succinyl-Acetoacetate -> CO2 + Succinylacetone in the cytoplasm. Alternative Route for Formation of Succinylacetone, from Succinyl-Acetoacetate, no gene assigned.
- 4-Maleylacetoacetate + H+ + NADH -> NAD+ + Succinyl-Acetoacetate in the cytoplasm. Alternative Route for Formation of Succinylacetone, from Maleylacetoacetate, no gene assigned.
- H+ + Homogentisate + Oxygen -> Gentisate Aldehyde + CO2 + H2O in the cytoplasm. HMR 4702, no gene assigned.
- L-Dopa + H+ -> CO2 + Dopamine in the cytoplasm. 3-Hydroxy-L-tyrosine carboxy-lyase (EC 4.1.1.28), encoded by Ddc.
- Acetyl Coenzyme A + L-Tyrosine -> N-Acetyl-Tyrosine + CoA + H+ in the mitochondrion. Acetylation of Tyrosine, no gene assigned.
- 5-S-Cysteinylglycine Dopa + H2O -> 5-S-Cysteinyldopa + Glycine in the extracellular. Cysteinylglycine Dipeptidase, no gene assigned.
- 5-S-Glutathionyl-L-Dopa + H2O -> 5-S-Cysteinylglycine Dopa + L-Glutamate in the extracellular. Gamma-Glutamyltransferase, encoded by Ggt5.
- 5-S-Cysteinylglycine Dopa + L-Glutamate -> 5-S-Glutathionyl-L-Dopa + H2O in the extracellular. Gamma-Glutamyltransferase (reversible), encoded by Ggt5.
- 3-Iodo-L-Tyrosine + Iodine -> 3,5-Diiodo-L-Tyrosine + H+ + Iodide in the cytoplasm. Iodide:hydrogen-peroxide oxidoreductase 2 (EC 1.11.1.8), encoded by Tpo.
- 3,5-Diiodo-L-Tyrosine + 3-Iodo-L-Tyrosine + Hydrogen Peroxide -> 2-Aminoacrylic Acid + 2 H2O + 3,3,5-Triiodo-L-Thyronine in the cytoplasm. Iodide:hydrogen-peroxide oxidoreductase 3 (EC 1.11.1.8), encoded by Tpo.
- 3'-Phosphoadenylyl Sulfate + 3,3,5-Triiodo-L-Thyronine -> H+ + Adenosine 3,5-Bismonophosphate + Triiodothyronine Sulfate in the cytoplasm. Triiodothyronine Sulfotransferase (EC 2.8.2.1), encoded by Sult1a1.
- 2 3,5-Diiodo-L-Tyrosine + Hydrogen Peroxide -> 2-Aminoacrylic Acid + 2 H2O + L-Thyroxine in the cytoplasm. Iodide:hydrogen-peroxide oxidoreductase 4 (EC 1.11.1.8), encoded by Tpo.
- Hydrogen Peroxide + 2 H+ + 2 Iodide -> 2 H2O + Iodine in the cytoplasm. Thyroid peroxidase (EC 1.11.1.8), encoded by Tpo.
- Iodine + L-Tyrosine -> 3-Iodo-L-Tyrosine + H+ + Iodide in the cytoplasm. Iodide:hydrogen-peroxide oxidoreductase (EC 1.11.1.8), encoded by Tpo.
- 3,3-Diiodo-L-Thyronine 4-O-Sulfate + H2O -> 3,3-Diiodo-L-Thyronine + H+ + Sulfate in the cytoplasm. Steryl-Sulfatase, no gene assigned.
- 3,3-Diiodo-L-Thyronine + H+ + Sulfate -> 3,3-Diiodo-L-Thyronine 4-O-Sulfate + H2O in the cytoplasm. Steryl-Sulfatase (reversible), no gene assigned.
- 3,3-Diiodo-L-Thyronine + 3'-Phosphoadenylyl Sulfate -> 3,3-Diiodo-L-Thyronine 4-O-Sulfate + H+ + Adenosine 3,5-Bismonophosphate in the cytoplasm. RE0912, encoded by Sult4a1.
- 3,3-Diiodo-L-Thyronine + 3'-Phosphoadenylyl Sulfate -> 3,3-Diiodo-L-Thyronine 4-O-Sulfate + H+ + Adenosine 3,5-Bismonophosphate in the cytoplasm. RE0912, encoded by Sult1a1.
- 3,5-Diiodo-L-Thyronine + H+ + Sulfate -> 3,5-Diiodo-L-Thyronine 4-O-Sulfate + H2O in the cytoplasm. Steryl-Sulfatase (reversible), no gene assigned.
- 3,5-Diiodo-L-Thyronine 4-O-Sulfate + H2O -> 3,5-Diiodo-L-Thyronine + H+ + Sulfate in the cytoplasm. Steryl-Sulfatase, no gene assigned.
- 3-Monoiodo-L-Thyronine + H+ + Sulfate -> 3-Monoiodo-L-Thyronine 4-O-Sulfate + H2O in the cytoplasm. Steryl-Sulfatase (reversible), no gene assigned.
- 3-Monoiodo-L-Thyronine 4-O-Sulfate + H2O -> 3-Monoiodo-L-Thyronine + H+ + Sulfate in the cytoplasm. Steryl-Sulfatase, no gene assigned.
- L-Dopa + S-Adenosyl-L-Methionine -> 3-O-Methyldopa + S-Adenosyl-L-Homocysteine + H+ in the cytoplasm. Catechol O-Methyltransferase, no gene assigned.
- 3-O-Methyldopa + 2-Oxoglutarate -> L-Glutamate + Vanilpyruvic Acid in the cytoplasm. Formation of Vanilpyruvic Acid from Vanilalanine, encoded by Gpt.
- 3-(4-Hydroxyphenyl)Pyruvate + L-Glutamate -> 2-Oxoglutarate + L-Tyrosine in the cytoplasm. Tyrosine transaminase (reversible) (EC 2.6.1.1, 2.6.1.5, 2.6.1.57, 2.6.1.9), encoded by Got1.
- 2-Oxoglutarate + L-Tyrosine -> 3-(4-Hydroxyphenyl)Pyruvate + L-Glutamate in the cytoplasm. Tyrosine transaminase (EC 2.6.1.1, 2.6.1.5, 2.6.1.57, 2.6.1.9), encoded by Got1.
- 3-(4-Hydroxyphenyl)Pyruvate + L-Glutamate -> 2-Oxoglutarate + L-Tyrosine in the cytoplasm. Tyrosine transaminase (reversible) (EC 2.6.1.1, 2.6.1.5, 2.6.1.57, 2.6.1.9), encoded by Tat.
- 2-Oxoglutarate + L-Tyrosine -> 3-(4-Hydroxyphenyl)Pyruvate + L-Glutamate in the cytoplasm. Tyrosine transaminase (EC 2.6.1.1, 2.6.1.5, 2.6.1.57, 2.6.1.9), encoded by Tat.
- L-Glutamate + Vanilpyruvic Acid -> 3-O-Methyldopa + 2-Oxoglutarate in the cytoplasm. Formation of Vanilpyruvic Acid from Vanilalanine (reversible), encoded by Gpt.
- 3-O-Methyldopa + 2-Oxoglutarate -> L-Glutamate + Vanilpyruvic Acid in the cytoplasm. Formation of Vanilpyruvic Acid from Vanilalanine, encoded by Gpt2.
- L-Glutamate + Vanilpyruvic Acid -> 3-O-Methyldopa + 2-Oxoglutarate in the cytoplasm. Formation of Vanilpyruvic Acid from Vanilalanine (reversible), encoded by Gpt2.
- H+ + NADH + Vanilpyruvic Acid -> NAD+ + Vanil-Lactate in the cytoplasm. Formation of Vanil-Lactate, no gene assigned.
- NAD+ + Vanil-Lactate -> H+ + NADH + Vanilpyruvic Acid in the cytoplasm. Formation of Vanil-Lactate (reversible), no gene assigned.
- Oxygen + 5,6,7,8-Tetrahydrobiopterin + L-Tyrosine -> L-Dopa + 4A-Hydroxytetrahydrobiopterin in the cytoplasm. Tyrosine 3-monooxygenase, encoded by Th.
- 2 L-Dopa + Oxygen -> 2 L-Dopaquinone + 2 H2O in the cytoplasm. Tyrosine:dopa oxidase (dopaquinone producing 2) (EC 1.14.18.1), encoded by Tyr.
- H+ + L-Tyrosine -> CO2 + Tyramine in the cytoplasm. L-Tyrosine carboxy-lyase (EC 4.1.1.25, 4.1.1.28), encoded by Ddc.
- Oxygen + 2 L-Tyrosine -> 2 L-Dopa in the cytoplasm. Tyrosine:dopa oxidase (EC 1.14.18.1), encoded by Tyr.
- 3-(4-Hydroxyphenyl)Pyruvate + L-Glutamate -> 2-Oxoglutarate + L-Tyrosine in the mitochondrion. Tyrosine transaminase  irreversible  mitochondrial (EC 2.6.1.1, 2.6.1.5, 2.6.1.57, 2.6.1.9), encoded by Tat.
- 2-Oxoglutarate + L-Tyrosine -> 3-(4-Hydroxyphenyl)Pyruvate + L-Glutamate in the mitochondrion. Tyrosine transaminase  irreversible  mitochondrial (reversible) (EC 2.6.1.1, 2.6.1.5, 2.6.1.57, 2.6.1.9), encoded by Tat.
- 3-(4-Hydroxyphenyl)Pyruvate + L-Glutamate -> 2-Oxoglutarate + L-Tyrosine in the mitochondrion. Tyrosine transaminase  irreversible  mitochondrial (EC 2.6.1.1, 2.6.1.5, 2.6.1.57, 2.6.1.9), encoded by Got2.
- 2-Oxoglutarate + L-Tyrosine -> 3-(4-Hydroxyphenyl)Pyruvate + L-Glutamate in the mitochondrion. Tyrosine transaminase  irreversible  mitochondrial (reversible) (EC 2.6.1.1, 2.6.1.5, 2.6.1.57, 2.6.1.9), encoded by Got2.

Genes: Aldh3a1, Aldh3b3, Aldh3b2, Aldh1a3, Aldh3b1, Adh6b, Adh4, Adh1, Adh7, Adh5, Adhfe1, Akr1a1, Comt, Hpd, Ddc, Maoa, Maob, Aoc3, Aoc1, Aoc2, Gstm7, Dct, Moxd1, Dbh, Tyr, Sult1a1, Fah, Ggt5, Duox1, Duox2, Hgd, Tpo, Gstz1, Nqo1, Pnmt, Sult4a1, Prdx6, Comtd1, Esd, Th, Tyrp1, Got1, Tat, Got2, Chpf, Chsy1, Chsy3, Csgalnact2, Csgalnact1, Gpt, Gpt2